AGORA2 Streptococcus mutans R221: Glutamate metabolism
Organism: Streptococcus mutans R221
7 reactions and 12 genes.

- D-Glutamate <-> 5-Oxo-D-proline + H2O in the cytosol. D-Glutamate hydro-lyase (cyclizing), encoded by SMU107_RS04505 or WP_002268840.1.
- D-Glutamate <-> L-glutamate in the cytosol. glutamate racemase (EC 5.1.1.3), encoded by 857101.3.189.peg. MetaNetX MNXR31606.
- 2-Oxoglutarate + L-alanine <-> L-glutamate + Pyruvate in the cytosol. L-Alanine Transaminase (EC 2.6.1.2), encoded by 857101.3.1331.peg. Rhea 19456; KEGG R00258; MetaNetX MNXR95698.
- ATP + L-glutamate + H+ <-> ADP + L-Glutamyl 1-phosphate in the cytosol. ATP:L-glutamate 1-phosphotransferase, encoded by SMU107_RS04025 or WP_002262488.1.
- ATP + L-glutamate + Ammonium -> ADP + L-glutamine + H+ + phosphate in the cytosol. Glutamine Synthetase (EC 6.3.1.2), encoded by 857101.3.1136_18.peg. Rhea 16172; KEGG R00253; MetaNetX MNXR100024.
- 2 L-glutamate + NADP+ <-> 2-Oxoglutarate + L-glutamine + H+ + NADPH in the cytosol. L-Glutamate:NADP+ oxidoreductase (transaminating) (EC 1.4.1.13), encoded by unknown gene and (SMU107_RS04000 or SMU107_RS00755 or SMU107_RS04005). MetaNetX MNXR31609.
- 2-Oxoglutarate + L-glutamine + H+ + NADH -> 2 L-glutamate + NAD+ in the cytosol. glutamate synthase (NADH2) (EC 1.4.1.13), encoded by 857101.3.1137_1.peg or 857101.3.1138_2.peg. MetaNetX MNXR31608.